A KEGG organism pathway
Organism: Mycobacterium sp. MOTT36Y (Prokaryotes > Bacteria > Actinomycetota > Mycobacterium) (part 1 of 9)
The steps and any description are KEGG's general ones. This genome's genes are matched to them by orthology.

Reaction sequence 1:
1. Acetyl-[acyl-carrier protein] + Malonyl-[acyl-carrier protein] <=> Acetoacetyl-[acp]. Acetyl-[acyl-carrier protein] + Malonyl-[acyl-carrier protein] <=> Acetoacetyl-[acp] + CO2 + Acyl-carrier protein (R04355, EC 2.3.1.-). Catalysed by fatty acid synthase, bacteria type: W7S_07255.
2. Acetoacetyl-[acp] <=> (3R)-3-Hydroxybutanoyl-[acyl-carrier protein]. (3R)-3-Hydroxybutanoyl-[acyl-carrier protein] + NADP+ <=> Acetoacetyl-[acp] + NADPH + H+ (R04533, EC 1.1.1.100, 2.3.1.-). Catalysed by 3-oxoacyl-[acyl-carrier protein] reductase: W7S_02495, W7S_03710, W7S_06855, W7S_06930, W7S_08820, W7S_08880, W7S_08890, W7S_09015, W7S_11745, W7S_13880, W7S_20120, fabG (W7S_24180), W7S_25455, W7S_25525; fatty acid synthase, bacteria type: W7S_07255.
3. (3R)-3-Hydroxybutanoyl-[acyl-carrier protein] <=> But-2-enoyl-[acyl-carrier protein]. (3R)-3-Hydroxybutanoyl-[acyl-carrier protein] <=> But-2-enoyl-[acyl-carrier protein] + H2O (R04428, EC 2.3.1.-). Catalysed by fatty acid synthase, bacteria type: W7S_07255.
4. But-2-enoyl-[acyl-carrier protein] <=> Butyryl-[acp]. Butyryl-[acp] + NAD+ <=> But-2-enoyl-[acyl-carrier protein] + NADH + H+ (R04429, EC 1.3.1.9, 2.3.1.-). Catalysed by enoyl-[acyl-carrier protein] reductase II: W7S_12630; fatty acid synthase, bacteria type: W7S_07255.
5. Butyryl-[acp] + Malonyl-[acyl-carrier protein] <=> 3-Oxohexanoyl-[acp]. Butyryl-[acp] + Malonyl-[acyl-carrier protein] <=> 3-Oxohexanoyl-[acp] + CO2 + Acyl-carrier protein (R04952, EC 2.3.1.-). Catalysed by fatty acid synthase, bacteria type: W7S_07255.
6. 3-Oxohexanoyl-[acp] <=> (3R)-3-Hydroxyhexanoyl-[acyl-carrier protein]. (3R)-3-Hydroxyhexanoyl-[acyl-carrier protein] + NADP+ <=> 3-Oxohexanoyl-[acp] + NADPH + H+ (R04953, EC 1.1.1.100, 2.3.1.-). Catalysed by 3-oxoacyl-[acyl-carrier protein] reductase: W7S_02495, W7S_03710, W7S_06855, W7S_06930, W7S_08820, W7S_08880, W7S_08890, W7S_09015, W7S_11745, W7S_13880, W7S_20120, fabG, W7S_25455, W7S_25525; fatty acid synthase, bacteria type: W7S_07255.
7. (3R)-3-Hydroxyhexanoyl-[acyl-carrier protein] <=> trans-Hex-2-enoyl-[acp]. (3R)-3-Hydroxyhexanoyl-[acyl-carrier protein] <=> trans-Hex-2-enoyl-[acp] + H2O (R04954, EC 2.3.1.-). Catalysed by fatty acid synthase, bacteria type: W7S_07255.
8. trans-Hex-2-enoyl-[acp] <=> Hexanoyl-[acp]. Hexanoyl-[acp] + NAD+ <=> trans-Hex-2-enoyl-[acp] + NADH + H+ (R04955, EC 1.3.1.9, 2.3.1.-). Catalysed by enoyl-[acyl-carrier protein] reductase II: W7S_12630; fatty acid synthase, bacteria type: W7S_07255.
9. Hexanoyl-[acp] + Malonyl-[acyl-carrier protein] <=> 3-Oxooctanoyl-[acp]. Hexanoyl-[acp] + Malonyl-[acyl-carrier protein] <=> 3-Oxooctanoyl-[acp] + CO2 + Acyl-carrier protein (R04957, EC 2.3.1.-). Catalysed by fatty acid synthase, bacteria type: W7S_07255.
10. 3-Oxooctanoyl-[acp] <=> (3R)-3-Hydroxyoctanoyl-[acyl-carrier protein]. (3R)-3-Hydroxyoctanoyl-[acyl-carrier protein] + NADP+ <=> 3-Oxooctanoyl-[acp] + NADPH + H+ (R04536, EC 1.1.1.100, 2.3.1.-). Catalysed by 3-oxoacyl-[acyl-carrier protein] reductase: W7S_02495, W7S_03710, W7S_06855, W7S_06930, W7S_08820, W7S_08880, W7S_08890, W7S_09015, W7S_11745, W7S_13880, W7S_20120, fabG, W7S_25455, W7S_25525; fatty acid synthase, bacteria type: W7S_07255.
11. (3R)-3-Hydroxyoctanoyl-[acyl-carrier protein] <=> trans-Oct-2-enoyl-[acp]. (3R)-3-Hydroxyoctanoyl-[acyl-carrier protein] <=> trans-Oct-2-enoyl-[acp] + H2O (R04537, EC 2.3.1.-). Catalysed by fatty acid synthase, bacteria type: W7S_07255.
12. trans-Oct-2-enoyl-[acp] <=> Octanoyl-[acp]. Octanoyl-[acp] + NAD+ <=> trans-Oct-2-enoyl-[acp] + NADH + H+ (R04958, EC 1.3.1.9, 2.3.1.-). Catalysed by enoyl-[acyl-carrier protein] reductase II: W7S_12630; fatty acid synthase, bacteria type: W7S_07255.
13. Octanoyl-[acp] + Malonyl-[acyl-carrier protein] <=> 3-Oxodecanoyl-[acp]. Octanoyl-[acp] + Malonyl-[acyl-carrier protein] <=> 3-Oxodecanoyl-[acp] + CO2 + Acyl-carrier protein (R04960, EC 2.3.1.-). Catalysed by fatty acid synthase, bacteria type: W7S_07255.
14. 3-Oxodecanoyl-[acp] <=> (3R)-3-Hydroxydecanoyl-[acyl-carrier protein]. (3R)-3-Hydroxydecanoyl-[acyl-carrier protein] + NADP+ <=> 3-Oxodecanoyl-[acp] + NADPH (R04534, EC 1.1.1.100, 2.3.1.-). Catalysed by 3-oxoacyl-[acyl-carrier protein] reductase: W7S_02495, W7S_03710, W7S_06855, W7S_06930, W7S_08820, W7S_08880, W7S_08890, W7S_09015, W7S_11745, W7S_13880, W7S_20120, fabG, W7S_25455, W7S_25525; fatty acid synthase, bacteria type: W7S_07255.
15. (3R)-3-Hydroxydecanoyl-[acyl-carrier protein] <=> trans-Dec-2-enoyl-[acp]. (3R)-3-Hydroxydecanoyl-[acyl-carrier protein] <=> trans-Dec-2-enoyl-[acp] + H2O (R04535, EC 2.3.1.-). Catalysed by fatty acid synthase, bacteria type: W7S_07255.
16. trans-Dec-2-enoyl-[acp] <=> Decanoyl-[acp]. Decanoyl-[acp] + NAD+ <=> trans-Dec-2-enoyl-[acp] + NADH + H+ (R04961, EC 1.3.1.9, 2.3.1.-). Catalysed by enoyl-[acyl-carrier protein] reductase II: W7S_12630; fatty acid synthase, bacteria type: W7S_07255.
17. Decanoyl-[acp] + Malonyl-[acyl-carrier protein] <=> 3-Oxododecanoyl-[acp]. Decanoyl-[acp] + Malonyl-[acyl-carrier protein] <=> 3-Oxododecanoyl-[acp] + CO2 + Acyl-carrier protein (R04963, EC 2.3.1.-). Catalysed by fatty acid synthase, bacteria type: W7S_07255.
18. 3-Oxododecanoyl-[acp] <=> (3R)-3-Hydroxydodecanoyl-[acyl-carrier protein]. (3R)-3-Hydroxydodecanoyl-[acyl-carrier protein] + NADP+ <=> 3-Oxododecanoyl-[acp] + NADPH + H+ (R04964, EC 1.1.1.100, 2.3.1.-). Catalysed by 3-oxoacyl-[acyl-carrier protein] reductase: W7S_02495, W7S_03710, W7S_06855, W7S_06930, W7S_08820, W7S_08880, W7S_08890, W7S_09015, W7S_11745, W7S_13880, W7S_20120, fabG, W7S_25455, W7S_25525; fatty acid synthase, bacteria type: W7S_07255.
19. (3R)-3-Hydroxydodecanoyl-[acyl-carrier protein] <=> trans-Dodec-2-enoyl-[acp]. (3R)-3-Hydroxydodecanoyl-[acyl-carrier protein] <=> trans-Dodec-2-enoyl-[acp] + H2O (R04965, EC 2.3.1.-). Catalysed by fatty acid synthase, bacteria type: W7S_07255.
20. trans-Dodec-2-enoyl-[acp] <=> Dodecanoyl-[acyl-carrier protein]. Dodecanoyl-[acyl-carrier protein] + NAD+ <=> trans-Dodec-2-enoyl-[acp] + NADH + H+ (R04724, EC 1.3.1.9, 2.3.1.-). Catalysed by enoyl-[acyl-carrier protein] reductase II: W7S_12630; fatty acid synthase, bacteria type: W7S_07255.
21. Dodecanoyl-[acyl-carrier protein] + Malonyl-[acyl-carrier protein] <=> 3-Oxotetradecanoyl-[acp]. Dodecanoyl-[acyl-carrier protein] + Malonyl-[acyl-carrier protein] <=> 3-Oxotetradecanoyl-[acp] + CO2 + Acyl-carrier protein (R04726, EC 2.3.1.-). Catalysed by fatty acid synthase, bacteria type: W7S_07255.
22. 3-Oxotetradecanoyl-[acp] <=> (3R)-3-Hydroxytetradecanoyl-[acyl-carrier protein]. (3R)-3-Hydroxytetradecanoyl-[acyl-carrier protein] + NADP+ <=> 3-Oxotetradecanoyl-[acp] + NADPH + H+ (R04566, EC 1.1.1.100, 2.3.1.-). Catalysed by 3-oxoacyl-[acyl-carrier protein] reductase: W7S_02495, W7S_03710, W7S_06855, W7S_06930, W7S_08820, W7S_08880, W7S_08890, W7S_09015, W7S_11745, W7S_13880, W7S_20120, fabG, W7S_25455, W7S_25525; fatty acid synthase, bacteria type: W7S_07255.
23. (3R)-3-Hydroxytetradecanoyl-[acyl-carrier protein] <=> trans-Tetradec-2-enoyl-[acp]. (3R)-3-Hydroxytetradecanoyl-[acyl-carrier protein] <=> trans-Tetradec-2-enoyl-[acp] + H2O (R04568, EC 2.3.1.-). Catalysed by fatty acid synthase, bacteria type: W7S_07255.
24. trans-Tetradec-2-enoyl-[acp] <=> Tetradecanoyl-[acp]. Tetradecanoyl-[acp] + NAD+ <=> trans-Tetradec-2-enoyl-[acp] + NADH + H+ (R04966, EC 1.3.1.9, 2.3.1.-). Catalysed by enoyl-[acyl-carrier protein] reductase II: W7S_12630; fatty acid synthase, bacteria type: W7S_07255.
25. Tetradecanoyl-[acp] + Malonyl-[acyl-carrier protein] <=> 3-Oxohexadecanoyl-[acp]. Tetradecanoyl-[acp] + Malonyl-[acyl-carrier protein] <=> 3-Oxohexadecanoyl-[acp] + CO2 + Acyl-carrier protein (R04968, EC 2.3.1.-). Catalysed by fatty acid synthase, bacteria type: W7S_07255.
26. 3-Oxohexadecanoyl-[acp] <=> (3R)-3-Hydroxypalmitoyl-[acyl-carrier protein]. (3R)-3-Hydroxypalmitoyl-[acyl-carrier protein] + NADP+ <=> 3-Oxohexadecanoyl-[acp] + NADPH + H+ (R04543, EC 1.1.1.100, 2.3.1.-). Catalysed by 3-oxoacyl-[acyl-carrier protein] reductase: W7S_02495, W7S_03710, W7S_06855, W7S_06930, W7S_08820, W7S_08880, W7S_08890, W7S_09015, W7S_11745, W7S_13880, W7S_20120, fabG, W7S_25455, W7S_25525; fatty acid synthase, bacteria type: W7S_07255.
27. (3R)-3-Hydroxypalmitoyl-[acyl-carrier protein] <=> trans-Hexadec-2-enoyl-[acp]. (3R)-3-Hydroxypalmitoyl-[acyl-carrier protein] <=> trans-Hexadec-2-enoyl-[acp] + H2O (R04544, EC 2.3.1.-). Catalysed by fatty acid synthase, bacteria type: W7S_07255.
28. trans-Hexadec-2-enoyl-[acp] <=> Hexadecanoyl-[acp]. Hexadecanoyl-[acp] + NAD+ <=> trans-Hexadec-2-enoyl-[acp] + NADH + H+ (R04969, EC 1.3.1.9, 2.3.1.-). Catalysed by enoyl-[acyl-carrier protein] reductase II: W7S_12630; fatty acid synthase, bacteria type: W7S_07255.

Reaction sequence 2 (genes listed for only part of it):
1. Palmitoyl-CoA <=> trans-Hexadec-2-enoyl-CoA. Palmitoyl-CoA + FAD <=> trans-Hexadec-2-enoyl-CoA + FADH2 (R01279, EC 1.3.3.6, 1.3.8.7, 1.3.8.8). Catalysed by acyl-CoA oxidase: W7S_09570; acyl-CoA dehydrogenase: W7S_00160, W7S_01325, W7S_03780, W7S_04750, W7S_13900, W7S_18880, W7S_19350, W7S_19395, W7S_23605, W7S_24305, W7S_24890; long-chain-acyl-CoA dehydrogenase: W7S_11320, W7S_17230, W7S_23480.
2. trans-Hexadec-2-enoyl-CoA <=> (S)-3-Hydroxyhexadecanoyl-CoA. (S)-3-Hydroxyhexadecanoyl-CoA <=> trans-Hexadec-2-enoyl-CoA + H2O (R04738, EC 4.2.1.17). Catalysed by enoyl-CoA hydratase: W7S_05385, W7S_07400, W7S_15625, W7S_18680; 3-hydroxyacyl-CoA dehydrogenase / enoyl-CoA hydratase / 3-hydroxybutyryl-CoA epimerase: W7S_04180.
3. (S)-3-Hydroxyhexadecanoyl-CoA <=> 3-Oxopalmitoyl-CoA. (S)-3-Hydroxyhexadecanoyl-CoA + NAD+ <=> 3-Oxopalmitoyl-CoA + NADH + H+ (R04737, EC 1.1.1.35). Catalysed by 3-hydroxyacyl-CoA dehydrogenase / enoyl-CoA hydratase / 3-hydroxybutyryl-CoA epimerase: W7S_04180.
4. 3-Oxopalmitoyl-CoA <=> Tetradecanoyl-CoA + Acetyl-CoA. Tetradecanoyl-CoA + Acetyl-CoA <=> CoA + 3-Oxopalmitoyl-CoA (R03991, EC 2.3.1.16). Catalysed by acetyl-CoA acyltransferase: W7S_03540, W7S_03790, W7S_05785, W7S_09785, W7S_17550, W7S_20215.
5. Tetradecanoyl-CoA <=> trans-Tetradec-2-enoyl-CoA. Tetradecanoyl-CoA + FAD <=> trans-Tetradec-2-enoyl-CoA + FADH2 (R03990, EC 1.3.3.6, 1.3.8.7, 1.3.8.8). Catalysed by acyl-CoA oxidase: W7S_09570; acyl-CoA dehydrogenase: W7S_00160, W7S_01325, W7S_03780, W7S_04750, W7S_13900, W7S_18880, W7S_19350, W7S_19395, W7S_23605, W7S_24305, W7S_24890; long-chain-acyl-CoA dehydrogenase: W7S_11320, W7S_17230, W7S_23480.
6. trans-Tetradec-2-enoyl-CoA <=> (S)-3-Hydroxytetradecanoyl-CoA. (S)-3-Hydroxytetradecanoyl-CoA <=> trans-Tetradec-2-enoyl-CoA + H2O (R04740, EC 4.2.1.17). Catalysed by enoyl-CoA hydratase: W7S_05385, W7S_07400, W7S_15625, W7S_18680; 3-hydroxyacyl-CoA dehydrogenase / enoyl-CoA hydratase / 3-hydroxybutyryl-CoA epimerase: W7S_04180.
7. (S)-3-Hydroxytetradecanoyl-CoA <=> 3-Oxotetradecanoyl-CoA. (S)-3-Hydroxytetradecanoyl-CoA + NAD+ <=> 3-Oxotetradecanoyl-CoA + NADH (R04739, EC 1.1.1.35). Catalysed by 3-hydroxyacyl-CoA dehydrogenase / enoyl-CoA hydratase / 3-hydroxybutyryl-CoA epimerase: W7S_04180.
8. 3-Oxotetradecanoyl-CoA <=> Lauroyl-CoA + Acetyl-CoA. Lauroyl-CoA + Acetyl-CoA <=> CoA + 3-Oxotetradecanoyl-CoA (R03858, EC 2.3.1.16). Catalysed by acetyl-CoA acyltransferase: W7S_03540, W7S_03790, W7S_05785, W7S_09785, W7S_17550, W7S_20215.
9. Lauroyl-CoA <=> 2-trans-Dodecenoyl-CoA. Lauroyl-CoA + FAD <=> 2-trans-Dodecenoyl-CoA + FADH2 (R03857, EC 1.3.3.6, 1.3.8.7, 1.3.8.8). Catalysed by acyl-CoA oxidase: W7S_09570; acyl-CoA dehydrogenase: W7S_00160, W7S_01325, W7S_03780, W7S_04750, W7S_13900, W7S_18880, W7S_19350, W7S_19395, W7S_23605, W7S_24305, W7S_24890; long-chain-acyl-CoA dehydrogenase: W7S_11320, W7S_17230, W7S_23480.
10. 2-trans-Dodecenoyl-CoA <=> (S)-3-Hydroxydodecanoyl-CoA. (S)-3-Hydroxydodecanoyl-CoA <=> 2-trans-Dodecenoyl-CoA + H2O (R04170, EC 4.2.1.17). Catalysed by enoyl-CoA hydratase: W7S_05385, W7S_07400, W7S_15625, W7S_18680; 3-hydroxyacyl-CoA dehydrogenase / enoyl-CoA hydratase / 3-hydroxybutyryl-CoA epimerase: W7S_04180.
11. (S)-3-Hydroxydodecanoyl-CoA <=> 3-Oxododecanoyl-CoA. (S)-3-Hydroxydodecanoyl-CoA + NAD+ <=> 3-Oxododecanoyl-CoA + NADH + H+ (R04741, EC 1.1.1.35). Catalysed by 3-hydroxyacyl-CoA dehydrogenase / enoyl-CoA hydratase / 3-hydroxybutyryl-CoA epimerase: W7S_04180.
12. 3-Oxododecanoyl-CoA <=> Decanoyl-CoA + Acetyl-CoA. Decanoyl-CoA + Acetyl-CoA <=> CoA + 3-Oxododecanoyl-CoA (R04742, EC 2.3.1.16). Catalysed by acetyl-CoA acyltransferase: W7S_03540, W7S_03790, W7S_05785, W7S_09785, W7S_17550, W7S_20215.
13. Decanoyl-CoA <=> trans-Dec-2-enoyl-CoA. Decanoyl-CoA + FAD <=> trans-Dec-2-enoyl-CoA + FADH2 (R04754, EC 1.3.3.6, 1.3.8.7, 1.3.8.8). Catalysed by acyl-CoA oxidase: W7S_09570; acyl-CoA dehydrogenase: W7S_00160, W7S_01325, W7S_03780, W7S_04750, W7S_13900, W7S_18880, W7S_19350, W7S_19395, W7S_23605, W7S_24305, W7S_24890; long-chain-acyl-CoA dehydrogenase: W7S_11320, W7S_17230, W7S_23480.
14. trans-Dec-2-enoyl-CoA <=> (S)-Hydroxydecanoyl-CoA. (S)-Hydroxydecanoyl-CoA <=> trans-Dec-2-enoyl-CoA + H2O (R04744, EC 4.2.1.17). Catalysed by enoyl-CoA hydratase: W7S_05385, W7S_07400, W7S_15625, W7S_18680; 3-hydroxyacyl-CoA dehydrogenase / enoyl-CoA hydratase / 3-hydroxybutyryl-CoA epimerase: W7S_04180.
15. (S)-Hydroxydecanoyl-CoA <=> 3-Oxodecanoyl-CoA. Reaction R04743. No gene is listed for this step.
16. 3-Oxodecanoyl-CoA <=> Octanoyl-CoA + Acetyl-CoA. Octanoyl-CoA + Acetyl-CoA <=> CoA + 3-Oxodecanoyl-CoA (R03778, EC 2.3.1.16). Catalysed by acetyl-CoA acyltransferase: W7S_03540, W7S_03790, W7S_05785, W7S_09785, W7S_17550, W7S_20215.
17. Octanoyl-CoA <=> trans-Oct-2-enoyl-CoA. Octanoyl-CoA + FAD <=> trans-Oct-2-enoyl-CoA + FADH2 (R03777, EC 1.3.3.6, 1.3.8.7, 1.3.8.8). Catalysed by acyl-CoA oxidase: W7S_09570; acyl-CoA dehydrogenase: W7S_00160, W7S_01325, W7S_03780, W7S_04750, W7S_13900, W7S_18880, W7S_19350, W7S_19395, W7S_23605, W7S_24305, W7S_24890; long-chain-acyl-CoA dehydrogenase: W7S_11320, W7S_17230, W7S_23480.
18. trans-Oct-2-enoyl-CoA <=> (S)-3-Hydroxyoctanoyl-CoA. (S)-3-Hydroxyoctanoyl-CoA <=> trans-Oct-2-enoyl-CoA + H2O (R04746, EC 4.2.1.17). Catalysed by enoyl-CoA hydratase: W7S_05385, W7S_07400, W7S_15625, W7S_18680; 3-hydroxyacyl-CoA dehydrogenase / enoyl-CoA hydratase / 3-hydroxybutyryl-CoA epimerase: W7S_04180.
19. (S)-3-Hydroxyoctanoyl-CoA <=> 3-Oxooctanoyl-CoA. (S)-3-Hydroxyoctanoyl-CoA + NAD+ <=> 3-Oxooctanoyl-CoA + NADH + H+ (R04745, EC 1.1.1.35). Catalysed by 3-hydroxyacyl-CoA dehydrogenase / enoyl-CoA hydratase / 3-hydroxybutyryl-CoA epimerase: W7S_04180.
20. 3-Oxooctanoyl-CoA <=> Hexanoyl-CoA + Acetyl-CoA. Hexanoyl-CoA + Acetyl-CoA <=> CoA + 3-Oxooctanoyl-CoA (R04747, EC 2.3.1.16). Catalysed by acetyl-CoA acyltransferase: W7S_03540, W7S_03790, W7S_05785, W7S_09785, W7S_17550, W7S_20215.
21. Hexanoyl-CoA <=> trans-Hex-2-enoyl-CoA. Hexanoyl-CoA + FAD <=> trans-Hex-2-enoyl-CoA + FADH2 (R04751, EC 1.3.3.6, 1.3.8.7, 1.3.8.8). Catalysed by acyl-CoA oxidase: W7S_09570; acyl-CoA dehydrogenase: W7S_00160, W7S_01325, W7S_03780, W7S_04750, W7S_13900, W7S_18880, W7S_19350, W7S_19395, W7S_23605, W7S_24305, W7S_24890; long-chain-acyl-CoA dehydrogenase: W7S_11320, W7S_17230, W7S_23480.
22. trans-Hex-2-enoyl-CoA <=> (S)-Hydroxyhexanoyl-CoA. (S)-Hydroxyhexanoyl-CoA <=> trans-Hex-2-enoyl-CoA + H2O (R04749, EC 4.2.1.17). Catalysed by enoyl-CoA hydratase: W7S_05385, W7S_07400, W7S_15625, W7S_18680; 3-hydroxyacyl-CoA dehydrogenase / enoyl-CoA hydratase / 3-hydroxybutyryl-CoA epimerase: W7S_04180.
23. (S)-Hydroxyhexanoyl-CoA <=> 3-Oxohexanoyl-CoA. (S)-Hydroxyhexanoyl-CoA + NAD+ <=> 3-Oxohexanoyl-CoA + NADH + H+ (R04748, EC 1.1.1.35). Catalysed by 3-hydroxyacyl-CoA dehydrogenase / enoyl-CoA hydratase / 3-hydroxybutyryl-CoA epimerase: W7S_04180.
24. 3-Oxohexanoyl-CoA <=> Butanoyl-CoA + Acetyl-CoA. Acetyl-CoA + Butanoyl-CoA <=> CoA + 3-Oxohexanoyl-CoA (R01177, EC 2.3.1.16, 2.3.1.9). Catalysed by acetyl-CoA C-acetyltransferase: W7S_02505, W7S_02570, W7S_02675, W7S_04175, W7S_04470, W7S_04675, W7S_05400, W7S_06730, W7S_06860, W7S_06980, W7S_08275, W7S_08285, W7S_08680, W7S_10965, W7S_13015, W7S_13740, W7S_18865, W7S_24175; acetyl-CoA acyltransferase: W7S_03540, W7S_03790, W7S_05785, W7S_09785, W7S_17550, W7S_20215.
25. Butanoyl-CoA <=> Crotonoyl-CoA. Butanoyl-CoA + FAD <=> FADH2 + Crotonoyl-CoA (R01175, EC 1.3.3.6, 1.3.8.7). Catalysed by acyl-CoA oxidase: W7S_09570; acyl-CoA dehydrogenase: W7S_00160, W7S_01325, W7S_03780, W7S_04750, W7S_13900, W7S_18880, W7S_19350, W7S_19395, W7S_23605, W7S_24305, W7S_24890.
26. Crotonoyl-CoA <=> (S)-3-Hydroxybutanoyl-CoA. (S)-3-Hydroxybutanoyl-CoA <=> Crotonoyl-CoA + H2O (R03026, EC 4.2.1.17). Catalysed by enoyl-CoA hydratase: W7S_05385, W7S_07400, W7S_15625, W7S_18680; 3-hydroxyacyl-CoA dehydrogenase / enoyl-CoA hydratase / 3-hydroxybutyryl-CoA epimerase: W7S_04180.
27. (S)-3-Hydroxybutanoyl-CoA <=> Acetoacetyl-CoA. (S)-3-Hydroxybutanoyl-CoA + NAD+ <=> Acetoacetyl-CoA + NADH + H+ (R01975, EC 1.1.1.35). Catalysed by 3-hydroxyacyl-CoA dehydrogenase / enoyl-CoA hydratase / 3-hydroxybutyryl-CoA epimerase: W7S_04180.
28. Acetoacetyl-CoA <=> Acetyl-CoA. 2 Acetyl-CoA <=> CoA + Acetoacetyl-CoA (R00238, EC 2.3.1.16, 2.3.1.9). Catalysed by acetyl-CoA C-acetyltransferase: W7S_02505, W7S_02570, W7S_02675, W7S_04175, W7S_04470, W7S_04675, W7S_05400, W7S_06730, W7S_06860, W7S_06980, W7S_08275, W7S_08285, W7S_08680, W7S_10965, W7S_13015, W7S_13740, W7S_18865, W7S_24175; acetyl-CoA acyltransferase: W7S_03540, W7S_03790, W7S_05785, W7S_09785, W7S_17550, W7S_20215.

Reaction sequence 3:
1. Acetyl-CoA <=> Malonyl-CoA. ATP + Acetyl-CoA + HCO3- <=> ADP + Orthophosphate + Malonyl-CoA (R00742, EC 6.4.1.2). Catalysed by acetyl-CoA carboxylase biotin carboxyl carrier protein: W7S_20080; acetyl-CoA/propionyl-CoA/long-chain acyl-CoA carboxylase, biotin carboxylase, biotin carboxyl carrier protein: W7S_20565; acetyl-CoA/propionyl-CoA carboxylase carboxyl transferase subunit: W7S_10235.
2. Malonyl-CoA + Acyl-carrier protein <=> Malonyl-[acyl-carrier protein]. Malonyl-CoA + Acyl-carrier protein <=> CoA + Malonyl-[acyl-carrier protein] (R01626, EC 2.3.1.39, 2.3.1.-). Catalysed by [acyl-carrier-protein] S-malonyltransferase: W7S_10255, W7S_22190; fatty acid synthase, bacteria type: W7S_07255.
3. Long-chain acyl-CoA + Malonyl-[acyl-carrier protein] => Long-chain 3-oxoacyl-[acyl-carrier protein]. Long-chain acyl-CoA + Malonyl-[acyl-carrier protein] <=> Long-chain 3-oxoacyl-[acyl-carrier protein] + CoA + CO2 (R13257, EC 2.3.1.301). Catalysed by mycobacterial beta-ketoacyl-[acyl-carrier protein] synthase III: W7S_22645.
4. From the product of step 2: Long-chain acyl-[acyl-carrier protein] + Malonyl-[acyl-carrier protein] => Long-chain 3-oxoacyl-[acyl-carrier protein]. Long-chain acyl-[acyl-carrier protein] + Malonyl-[acyl-carrier protein] <=> Long-chain 3-oxoacyl-[acyl-carrier protein] + CO2 + Acyl-carrier protein (R13258, EC 2.3.1.293). Catalysed by meromycolic acid 3-oxoacyl-[acyl-carrier protein] synthase I: W7S_10245, W7S_21055.
5. Long-chain 3-oxoacyl-[acyl-carrier protein] => Long-chain (3R)-3-hydroxyacyl-[acyl-carrier protein]. Long-chain (3R)-3-hydroxyacyl-[acyl-carrier protein] + NADP+ <=> Long-chain 3-oxoacyl-[acyl-carrier protein] + NADPH + H+ (R13259, EC 1.1.1.-). Catalysed by meromycolic acid 3-oxoacyl-[acyl-carrier protein] reductase: W7S_15560.
6. Long-chain (3R)-3-hydroxyacyl-[acyl-carrier protein] => Long-chain trans-2-enoyl-[acyl-carrier protein]. Long-chain (3R)-3-hydroxyacyl-[acyl-carrier protein] <=> Long-chain trans-2-enoyl-[acyl-carrier protein] + H2O (R13260, EC 4.2.1.-). Catalysed by meromycolic acid (3R)-3-hydroxyacyl-[acyl-carrier protein] dehydratase HadA: W7S_22270; meromycolic acid (3R)-3-hydroxyacyl-[acyl-carrier protein] dehydratase HadB: W7S_22265.
7. Long-chain trans-2-enoyl-[acyl-carrier protein] => Long-chain acyl-[acyl-carrier protein]. Long-chain acyl-[acyl-carrier protein] + NAD+ <=> Long-chain trans-2-enoyl-[acyl-carrier protein] + NADH + H+ (R13261, EC 1.3.1.118). Catalysed by meromycolic acid enoyl-[acyl-carrier protein] reductase: W7S_15555.
8. From the product of step 2: Very-long-chain acyl-[acyl-carrier protein] + Malonyl-[acyl-carrier protein] => Very-long-chain 3-oxoacyl-[acyl-carrier protein]. Very-long-chain acyl-[acyl-carrier protein] + Malonyl-[acyl-carrier protein] <=> Very-long-chain 3-oxoacyl-[acyl-carrier protein] + CO2 + Acyl-carrier protein (R13262, EC 2.3.1.293). Catalysed by meromycolic acid 3-oxoacyl-[acyl-carrier protein] synthase I: W7S_10245, W7S_21055.
9. Very-long-chain 3-oxoacyl-[acyl-carrier protein] => Very-long-chain (3R)-3-hydroxyacyl-[acyl-carrier protein]. Very-long-chain (3R)-3-hydroxyacyl-[acyl-carrier protein] + NADP+ <=> Very-long-chain 3-oxoacyl-[acyl-carrier protein] + NADPH + H+ (R13263, EC 1.1.1.-). Catalysed by meromycolic acid 3-oxoacyl-[acyl-carrier protein] reductase: W7S_15560.
10. Very-long-chain (3R)-3-hydroxyacyl-[acyl-carrier protein] => Very-long-chain trans-2-enoyl-[acyl-carrier protein]. Very-long-chain (3R)-3-hydroxyacyl-[acyl-carrier protein] <=> Very-long-chain trans-2-enoyl-[acyl-carrier protein] + H2O (R13264, EC 4.2.1.-). Catalysed by meromycolic acid (3R)-3-hydroxyacyl-[acyl-carrier protein] dehydratase HadA: W7S_22270; meromycolic acid (3R)-3-hydroxyacyl-[acyl-carrier protein] dehydratase HadB: W7S_22265.
11. Very-long-chain trans-2-enoyl-[acyl-carrier protein] => Very-long-chain acyl-[acyl-carrier protein]. Very-long-chain acyl-[acyl-carrier protein] + NAD+ <=> Very-long-chain trans-2-enoyl-[acyl-carrier protein] + NADH + H+ (R13265, EC 1.3.1.118). Catalysed by meromycolic acid enoyl-[acyl-carrier protein] reductase: W7S_15555.
12. From the product of step 2: Ultra-long-chain mono-unsaturated acyl-[acyl-carrier protein] + Malonyl-[acyl-carrier protein] <=> Ultra-long-chain mono-unsaturated 3-oxo-fatty acyl-[acyl-carrier protein]. Ultra-long-chain mono-unsaturated acyl-[acyl-carrier protein] + Malonyl-[acyl-carrier protein] <=> Ultra-long-chain mono-unsaturated 3-oxo-fatty acyl-[acyl-carrier protein] + CO2 + Acyl-carrier protein (R13266, EC 2.3.1.293). Catalysed by meromycolic acid 3-oxoacyl-[acyl-carrier protein] synthase I: W7S_10245, W7S_21055.
13. Ultra-long-chain mono-unsaturated 3-oxo-fatty acyl-[acyl-carrier protein] <=> Ultra-long-chain mono-unsaturated (3R)-3-hydroxyacyl-[acyl-carrier protein]. Ultra-long-chain mono-unsaturated (3R)-3-hydroxyacyl-[acyl-carrier protein] + NADP+ <=> Ultra-long-chain mono-unsaturated 3-oxo-fatty acyl-[acyl-carrier protein] + NADPH + H+ (R13267, EC 1.1.1.-). Catalysed by meromycolic acid 3-oxoacyl-[acyl-carrier protein] reductase: W7S_15560.
14. Ultra-long-chain mono-unsaturated (3R)-3-hydroxyacyl-[acyl-carrier protein] <=> Ultra-long-chain mono-unsaturated trans-2-enoyl-[acyl-carrier protein]. Ultra-long-chain mono-unsaturated (3R)-3-hydroxyacyl-[acyl-carrier protein] <=> Ultra-long-chain mono-unsaturated trans-2-enoyl-[acyl-carrier protein] + H2O (R13268, EC 4.2.1.-). Catalysed by meromycolic acid (3R)-3-hydroxyacyl-[acyl-carrier protein] dehydratase HadA: W7S_22270; meromycolic acid (3R)-3-hydroxyacyl-[acyl-carrier protein] dehydratase HadB: W7S_22265.
15. Ultra-long-chain mono-unsaturated trans-2-enoyl-[acyl-carrier protein] <=> Ultra-long-chain mono-unsaturated acyl-[acyl-carrier protein]. Ultra-long-chain mono-unsaturated acyl-[acyl-carrier protein] + NAD+ <=> Ultra-long-chain mono-unsaturated trans-2-enoyl-[acyl-carrier protein] + NADH + H+ (R13269, EC 1.3.1.118). Catalysed by meromycolic acid enoyl-[acyl-carrier protein] reductase: W7S_15555.
16. From the product of step 2: Ultra-long-chain di-unsaturated acyl-[acyl-carrier protein] + Malonyl-[acyl-carrier protein] <=> Ultra-long-chain di-unsaturated 3-oxo-fatty acyl-[acyl-carrier protein]. Ultra-long-chain di-unsaturated acyl-[acyl-carrier protein] + Malonyl-[acyl-carrier protein] <=> Ultra-long-chain di-unsaturated 3-oxo-fatty acyl-[acyl-carrier protein] + CO2 + Acyl-carrier protein (R13270, EC 2.3.1.294). Catalysed by meromycolic acid 3-oxoacyl-[acyl-carrier protein] synthase II: W7S_10240.
17. Ultra-long-chain di-unsaturated 3-oxo-fatty acyl-[acyl-carrier protein] <=> Ultra-long-chain di-unsaturated (3R)-3-hydroxyacyl-[acyl-carrier protein]. Ultra-long-chain di-unsaturated (3R)-3-hydroxyacyl-[acyl-carrier protein] + NADP+ <=> Ultra-long-chain di-unsaturated 3-oxo-fatty acyl-[acyl-carrier protein] + NADPH + H+ (R13271, EC 1.1.1.-). Catalysed by meromycolic acid 3-oxoacyl-[acyl-carrier protein] reductase: W7S_15560.
18. Ultra-long-chain di-unsaturated (3R)-3-hydroxyacyl-[acyl-carrier protein] <=> Ultra-long-chain di-unsaturated trans-2-enoyl-[acyl-carrier protein]. Ultra-long-chain di-unsaturated (3R)-3-hydroxyacyl-[acyl-carrier protein] <=> Ultra-long-chain di-unsaturated trans-2-enoyl-[acyl-carrier protein] + H2O (R13272, EC 4.2.1.-). Catalysed by meromycolic acid (3R)-3-hydroxyacyl-[acyl-carrier protein] dehydratase HadB: W7S_22265; meromycolic acid (3R)-3-hydroxyacyl-[acyl-carrier protein] dehydratase HadC: W7S_22260; meromycolic acid (3R)-3-hydroxyacyl-[acyl-carrier protein] dehydratase HadD: W7S_22830.
19. Ultra-long-chain di-unsaturated trans-2-enoyl-[acyl-carrier protein] <=> Ultra-long-chain di-unsaturated acyl-[acyl-carrier protein]. Ultra-long-chain di-unsaturated acyl-[acyl-carrier protein] + NAD+ <=> Ultra-long-chain di-unsaturated trans-2-enoyl-[acyl-carrier protein] + NADH + H+ (R13273, EC 1.3.1.118). Catalysed by meromycolic acid enoyl-[acyl-carrier protein] reductase: W7S_15555.

Reaction sequence 4:
1. Acetyl-CoA + Oxaloacetate <=> Citrate. Citrate + CoA <=> Acetyl-CoA + H2O + Oxaloacetate (R00351, EC 2.3.3.1, 2.3.3.5). Catalysed by citrate synthase: W7S_01470, W7S_04370, gltA (W7S_04385).
2. Citrate <=> Isocitrate. Citrate <=> cis-Aconitate + H2O (R01325, EC 4.2.1.3). Catalysed by aconitate hydratase: W7S_09195, W7S_15605. Then: Isocitrate <=> cis-Aconitate + H2O (R01900, EC 4.2.1.3). Catalysed by aconitate hydratase: W7S_09195, W7S_15605. Alternatively: Citrate <=> Isocitrate (R01324, EC 4.2.1.3). Catalysed by aconitate hydratase: W7S_09195, W7S_15605.
3. Isocitrate <=> 2-Oxoglutarate. Isocitrate + NADP+ <=> Oxalosuccinate + NADPH + H+ (R01899, EC 1.1.1.42). Catalysed by isocitrate dehydrogenase: W7S_20855, W7S_20860. Then: Oxalosuccinate <=> 2-Oxoglutarate + CO2 (R00268, EC 1.1.1.42). Catalysed by isocitrate dehydrogenase: W7S_20855, W7S_20860. Alternatively: Isocitrate + NADP+ <=> 2-Oxoglutarate + CO2 + NADPH + H+ (R00267, EC 1.1.1.42). Catalysed by isocitrate dehydrogenase: W7S_20855, W7S_20860.
4. 2-Oxoglutarate + Enzyme N6-(lipoyl)lysine => [Dihydrolipoyllysine-residue succinyltransferase] S-succinyldihydrolipoyllysine. 2-Oxoglutarate + Thiamin diphosphate <=> 3-Carboxy-1-hydroxypropyl-ThPP + CO2 (R00621, EC 1.2.4.2). Catalysed by multifunctional 2-oxoglutarate metabolism enzyme: kgd (W7S_06310). Then: 3-Carboxy-1-hydroxypropyl-ThPP + Enzyme N6-(lipoyl)lysine <=> [Dihydrolipoyllysine-residue succinyltransferase] S-succinyldihydrolipoyllysine + Thiamin diphosphate (R03316, EC 1.2.4.2). Catalysed by multifunctional 2-oxoglutarate metabolism enzyme: kgd. Alternatively: 2-Oxoglutarate + Enzyme N6-(lipoyl)lysine <=> [Dihydrolipoyllysine-residue succinyltransferase] S-succinyldihydrolipoyllysine + CO2 (R01700, EC 1.2.4.2). Catalysed by multifunctional 2-oxoglutarate metabolism enzyme: kgd.
5. [Dihydrolipoyllysine-residue succinyltransferase] S-succinyldihydrolipoyllysine => Succinyl-CoA + Enzyme N6-(dihydrolipoyl)lysine. Succinyl-CoA + Enzyme N6-(dihydrolipoyl)lysine <=> CoA + [Dihydrolipoyllysine-residue succinyltransferase] S-succinyldihydrolipoyllysine (R02570, EC 2.3.1.61). Catalysed by multifunctional 2-oxoglutarate metabolism enzyme: kgd.
6. Enzyme N6-(dihydrolipoyl)lysine <=> Enzyme N6-(lipoyl)lysine. Enzyme N6-(dihydrolipoyl)lysine + NAD+ <=> Enzyme N6-(lipoyl)lysine + NADH + H+ (R07618, EC 1.8.1.4). Catalysed by dihydrolipoyl dehydrogenase: W7S_23020.

The pathway described above: Metabolic pathways - Mycobacterium sp. MOTT36Y
KEGG pathway mmm01100
Class: Pathway map
